Reactions with no subsystem in an organism or community that the file does not name (part 1 of 3)
Subsystem of 374_genome (pavan-kumar-s/community_modelling), a genome-scale metabolic model of an organism or community that the file does not name. It holds 436 reactions and 66 genes.

1. trehalose transport via PEP:Pyr PTS (rxn02005_c0)
   Phosphoenolpyruvate [cytosol] + TRHL [extracellular space] -> Pyruvate [cytosol] + Trehalose 6-phosphate [cytosol]
   Genes: NODE_1_10395_8812 or NODE_1_457144_458553 or NODE_1_167888_169264

2. L-Valine:pyruvate aminotransferase (rxn00904_c0), EC 2.6.1.66
   Pyruvate + L-Valine <-> L-Alanine + 3-Methyl-2-oxobutanoate  (cytosol)

3. Bacterial Gram-positive biomass reaction (bio1)
   36.5026 H2O + 41.3099 ATP + 0.00516549 NAD + 0.302882 L-Glutamate + 0.302882 L-Glutamine + 0.00516549 NADP + 0.131709 L-Methionine + 0.00516549 S-Adenosyl-L-methionine + 0.00516549 CoA + 0.31049 L-Alanine + 0.0434226 UTP + 0.172125 L-Aspartate + 0.0652348 GTP + 0.172125 L-Asparagine + 0.224428 L-Arginine + 0.0401911 CTP + 0.25153 L-Serine + 0.0632392 L-Tryptophan + 0.204458 L-Phenylalanine + 0.128856 L-Tyrosine + 0.21682 L-Threonine + 0.475007 Glycine + 0.0660921 L-Cysteine + 0.00516549 Tetrahydrofolate + 0.00516549 10-Formyltetrahydrofolate + 0.403209 L-Leucine + 0.0142772 dATP + 0.0950965 L-Histidine + 0.357087 L-Valine + 0.02779 dGTP + 0.313819 L-Isoleucine + 0.0142772 TTP + 0.375631 L-Lysine + 0.00189231 Bactoprenyl diphosphate + 0.00516549 Heme + 0.00729432 Mn2+ + 0.00729432 Zn2+ + 0.00516549 Putrescine + 0.186865 L-Proline + 0.00729432 Co2+ + 0.00516549 Spermidine + 0.00729432 fe3 + 0.00516549 ACP + 0.00729432 Ca2+ + 0.00729432 Cu2+ + 0.00729432 Fe2+ + 0.00729432 K+ + 0.00516549 GSH + 0.00729432 Cl- + 0.00729432 Mg + 0.00189231 glycerol teichoic acid (n=45), linked, unsubstituted + 0.00189231 glycerol teichoic acid (n=45), linked, glucose substituted + 0.00189231 glycerol teichoic acid (n=45), linked, D-ala substituted + 0.02779 dCTP + 0.00729432 Sulfate + 0.00516549 FAD + 0.00516549 TPP + 0.00516549 5-Methyltetrahydrofolate + 0.00516549 Pyridoxal phosphate + 0.00516549 Riboflavin + 0.00516549 Calomide + 0.00516549 Siroheme + 0.00868944 Phosphatidylglycerol dioctadecanoyl + 0.00868944 Stearoylcardiolipin (B. subtilis) + 0.00868944 Diisoheptadecanoylphosphatidylglycerol + 0.00868944 Isoheptadecanoylcardiolipin (B. subtilis) + 0.00868944 Dianteisoheptadecanoylphosphatidylglycerol + 0.00868944 Anteisoheptadecanoylcardiolipin (B. subtilis) + 0.00868944 phosphatidylethanolamine dioctadecanoyl + 0.00868944 Dianteisoheptadecanoylphosphatidylethanolamine + 0.00868944 Diisoheptadecanoylphosphatidylethanolamine + 0.00189231 tcam + 0.00189231 Peptidoglycan polymer (n subunits) + 0.00189231 Stearoyllipoteichoic acid (n=24), linked, unsubstituted + 0.00189231 Isoheptadecanoyllipoteichoic acid (n=24), linked, unsubstituted + 0.00189231 Anteisoheptadecanoyllipoteichoic acid (n=24), linked, unsubstituted + 0.00189231 Stearoyllipoteichoic acid (n=24), linked, glucose substituted + 0.00189231 Isoheptadecanoyllipoteichoic acid (n=24), linked, glucose substituted + 0.00189231 Anteisoheptadecanoyllipoteichoic acid (n=24), linked, glucose substituted + 0.00189231 Stearoyllipoteichoic acid (n=24), linked, N-acetyl-D-glucosamine + 0.00189231 Isoheptadecanoyllipoteichoic acid (n=24), linked, N-acetyl-D-glucosamine + 0.00189231 Anteisoheptadecanoyllipoteichoic acid (n=24), linked, N-acetyl-D-glucosamine + 0.00189231 Stearoyllipoteichoic acid (n=24), linked, D-alanine substituted + 0.00189231 Isoheptadecanoyllipoteichoic acid (n=24), linked, D-alanine substituted + 0.00189231 Anteisoheptadecanoyllipoteichoic acid (n=24), linked, D-alanine substituted -> 41.257 H+ + 41.257 ADP + 41.2497 Phosphate + 0.285898 PPi + 0.00516549 Dimethylbenzimidazole + 0.00756924 Peptidoglycan polymer (n-1 subunits) + 0.00516549 apo-ACP + 0.00516549 Cobinamide + Biomass  (cytosol)

4. ATP:cobinamide Cobeta-adenosyltransferase (rxn05029_c0), EC 2.5.1.17
   ATP + Cobinamide <-> Triphosphate + Adenosyl cobinamide  (cytosol)

5. rxn04413 (rxn04413_c0), EC 2.7.1.156
   GTP + Adenosyl cobinamide -> H+ + GDP + Adenosyl cobinamide phosphate  (cytosol)

6. Adenosyl cobinamide phosphate guanyltransferase (rxn03537_c0), EC 2.7.7.62
   GTP + Adenosyl cobinamide phosphate <-> PPi + Adenosylcobinamide-GDP  (cytosol)

7. Adenosylcobalamin 5'-phosphate synthase (rxn03538_c0), EC 2.7.8.26
   alpha-Ribazole + Adenosylcobinamide-GDP <-> H+ + GMP + Calomide  (cytosol)

8. ATP:GMP phosphotransferase (rxn00239_c0), EC 2.7.4.8
   H+ + ATP + GMP <-> ADP + GDP  (cytosol)

9. Guanosine 5'-monophosphate phosphohydrolase (rxn00913_c0), EC 3.1.3.5
   H2O + GMP -> Phosphate + Guanosine  (cytosol)

10. Guanosine ion-coupled transport (rxn05204_c0)
   H+ [extracellular space] + Guanosine [extracellular space] <-> H+ [cytosol] + Guanosine [cytosol]
   Genes: NODE_3_11052_12314

11. transport of guanosine [extraorganism-cytosol](secondary symport) (rxn12427_c0)
   H+ [extracellular space] + Guanosine [periplasm] <-> H+ [cytosol] + Guanosine [cytosol]
   Genes: NODE_3_11052_12314

12. adenosylcobinamide-GDP ribazoletransferase (rxn46006_c0), EC 2.7.8.26
   N1-(5-Phospho-alpha-D-ribosyl)-5-hydroxybenzimidazole + Adenosylcobinamide-GDP -> H+ + GMP + Coalpha-[alpha-(5-hydroxybenzimidazolyl)]-Cobeta-adenosylcobamide 5'-phosphate  (cytosol)

13. CoA:apo-[acyl-carrier-protein] pantetheinephosphotransferase (rxn06023_c0), EC 2.7.8.7
   CoA + apo-ACP <-> H+ + ACP + Adenosine 3-5-bisphosphate  (cytosol)

14. Adenosine 3',5'-bisphosphate 3'-phosphohydrolase (rxn00137_c0), EC 3.1.3.7
   H2O + Adenosine 3-5-bisphosphate -> Phosphate + AMP  (cytosol)

15. Peptidoglycan subunit synthesis (rxn10199_c0)
   Undecaprenyl-diphospho-N-acetylmuramoyl--N-acetylglucosamine-L-ala-D-glu-meso-2-6-diaminopimeloyl-D-ala-D-ala + Peptidoglycan polymer (n-1 subunits) <-> Bactoprenyl diphosphate + Peptidoglycan polymer (n subunits)  (cytosol)

16. L-Alanine:glyoxylate aminotransferase (rxn00272_c0), EC 2.6.1.44
   L-Alanine + Glyoxalate -> Pyruvate + Glycine  (cytosol)

17. (R)-Lactate:NAD+ oxidoreductase (rxn00500_c0), EC 1.1.1.28
   NAD + D-Lactate <-> H+ + NADH + Pyruvate  (cytosol)

18. pyruvate reversible transport via proton symport (rxn05469_c0)
   H+ [extracellular space] + Pyruvate [extracellular space] <-> H+ [cytosol] + Pyruvate [cytosol]

19. gamma-L-Glutamyl-L-cysteine:glycine ligase (ADP-forming) (rxn00351_c0), EC 6.3.2.3
   ATP + Glycine + gamma-Glutamylcysteine -> H+ + ADP + Phosphate + GSH  (cytosol)

20. Glutathione:protein-disulfide oxidoreductase (rxn06527_c0), EC 1.8.4.2
   Protein dithiol + Oxidized glutathione <-> 2 GSH + Protein disulfide  (cytosol)

21. glutaredoxin reductase (rxn08670_c0), EC 1.8.4.2
   2 GSH + glutaredoxin (oxidized) <-> Oxidized glutathione + glutaredoxin (reduced)  (cytosol)

22. Succinyl-CoA:glycine C-succinyl-transferase(decarboxylating) (rxn00599_c0), EC 2.3.1.37
   H+ + Glycine + Succinyl-CoA -> CO2 + CoA + 5-Aminolevulinate  (cytosol)

23. 5-aminolevulinate hydro-lyase (adding 5-aminolevulinate and cyclizing; porphobilinogen-forming) (rxn00029_c0), EC 4.2.1.24
   2 5-Aminolevulinate -> 2 H2O + H+ + Porphobilinogen  (cytosol)

24. porphobilinogen:(4-[2-carboxyethyl]-3-[carboxymethyl]pyrrol-2-yl)methyltransferase (hydrolysing) (rxn00060_c0), EC 2.5.1.61, 4.3.1.8
   H2O + 4 Porphobilinogen -> 4 NH3 + Hydroxymethylbilane  (cytosol)

25. Hydroxymethylbilane hydro-lyase(cyclizing) (rxn02264_c0), EC 4.2.1.75
   Hydroxymethylbilane <-> H2O + UroporphyrinogenIII  (cytosol)

26. S-Adenosyl-L-methionine:uroporphyrin-III C-methyltransferase (rxn02287_c0), EC 2.1.1.107
   2 S-Adenosyl-L-methionine + UroporphyrinogenIII <-> H+ + 2 S-Adenosyl-homocysteine + Precorrin 2  (cytosol)

27. S-Adenosyl-L-homocysteine homocysteinylribohydrolase (rxn00143_c0), EC 3.2.2.9
   H2O + S-Adenosyl-homocysteine <-> Adenine + S-Ribosylhomocysteine  (cytosol)

28. Deoxyadenosine:orthophosphate ribosyltransferase (rxn01859_c0), EC 2.4.2.1
   Phosphate + Deoxyadenosine <-> Adenine + deoxyribose-1-phosphate  (cytosol)

29. Deoxyguanosine:orthophosphate ribosyltransferase (rxn01446_c0), EC 2.4.2.1
   Phosphate + Deoxyguanosine <-> Guanine + deoxyribose-1-phosphate  (cytosol)

30. Guanine aminohydrolase (rxn01225_c0), EC 3.5.4.3
   H2O + H+ + Guanine -> NH3 + XAN  (cytosol)

31. Xanthine ion-coupled transport (rxn05202_c0), EC 2.A.40.-.-
   H+ [extracellular space] + XAN [extracellular space] <-> H+ [cytosol] + XAN [cytosol]

32. XMP:pyrophosphate phosphoribosyltransferase (rxn33365_c0), EC 2.4.2.8
   PRPP + XAN -> H+ + PPi + XMP  (cytosol)

33. Xanthosine 5'-phosphate phosphohydrolase (rxn01961_c0), EC 3.1.3.5
   H2O + XMP -> Phosphate + Xanthosine  (cytosol)

34. Xanthosine transport via proton symport (rxn05680_c0)
   H+ [extracellular space] + Xanthosine [extracellular space] <-> H+ [cytosol] + Xanthosine [cytosol]
   Genes: NODE_4_97882_94430

35. Xanthosine:orthophosphate ribosyltransferase (rxn01649_c0), EC 2.4.2.1
   Phosphate + Xanthosine -> Ribose 1-phosphate + XAN  (cytosol)

36. inosine:phosphate alpha-D-ribosyltransferase (rxn01358_c0), EC 2.4.2.1
   Phosphate + Inosine <-> Ribose 1-phosphate + HYXN  (cytosol)

37. Deoxyinosine:orthophosphate ribosyltransferase (rxn01985_c0), EC 2.4.2.1
   Phosphate + Deoxyinosine <-> HYXN + deoxyribose-1-phosphate  (cytosol)

38. deoxyuridine:orthophosphate 2-deoxy-D-ribosyltransferase (rxn01799_c0), EC 2.4.2.1
   Phosphate + Deoxyuridine <-> Uracil + deoxyribose-1-phosphate  (cytosol)

39. Uracil permease (rxn05197_c0), EC 2.A.40.-.-
   H+ [extracellular space] + Uracil [extracellular space] <-> H+ [cytosol] + Uracil [cytosol]
   Genes: NODE_3_18609_17380

40. transport of uracil [extraorganism-cytosol](secondary symport) (rxn12368_c0)
   H+ [extracellular space] + Uracil [periplasm] <-> H+ [cytosol] + Uracil [cytosol]
   Genes: NODE_3_18609_17380

41. uracil transport in via proton symport (periplasm) (rxn09365_c0), EC 2.A.40.-.-
   H+ [extracellular space] + Uracil [extracellular space] <-> H+ [cytosol] + Uracil [cytosol]

42. S-adenosyl-L-methionine:cobalt-factor-II C20-methyltransferase (rxn14270_c0), EC 2.1.1.151
   S-Adenosyl-L-methionine + Cobalt-precorrin 2 <-> S-Adenosyl-homocysteine + Cobalt-factor III  (cytosol)

43. S-Adenosyl-L-methionine:glycine N-methyltransferase (rxn00270_c0), EC 2.1.1.20
   S-Adenosyl-L-methionine + Glycine <-> H+ + S-Adenosyl-homocysteine + Sarcosine  (cytosol)

44. precorrin-3B C17-methyltransferase (rxn04047_c0), EC 2.1.1.131
   S-Adenosyl-L-methionine + Cobalt-precorrin 3 <-> S-Adenosyl-homocysteine + Cobalt-precorrin 4  (cytosol)

45. cobalt-precorrin-4 methyltransferase (rxn04048_c0), EC 2.1.1.133
   S-Adenosyl-L-methionine + Cobalt-precorrin 4 -> H+ + S-Adenosyl-homocysteine + Cobalt-precorrin 5  (cytosol)

46. cobalt-precorrin 5A acylhydrolase (rxn07586_c0), EC 3.7.1.12
   H2O + Cobalt-precorrin 5 <-> H+ + Acetaldehyde + Cobalt-precorrin 5B  (cytosol)

47. acetaldehyde transport via diffusion (extracellular to periplasm) (rxn08032_c0)
   Acetaldehyde [cytosol] <-> Acetaldehyde [extracellular space]

48. 5-deoxyribulose-1-phosphate aldolase (rxn39252_c0)
   5-deoxy-D-ribulose-1-phosphate-c0 <-> Acetaldehyde + Glycerone-phosphate  (cytosol)

49. fructose-bisphosphate aldolase, putative (rxn31335_c0), EC 4.1.2.13, 4.1.2.7
   Glycerone-phosphate + Glyceraldehyde3-phosphate <-> D-fructose-1,6-bisphosphate  (cytosol)

50. D-Fructose 1,6-bisphosphate phosphohydrolase (rxn01491_c0), EC 3.1.3.68
   H2O + D-fructose-1,6-bisphosphate -> Phosphate + D-fructose-1-phosphate  (cytosol)

51. ATP:D-fructose-1-phosphate 6-phosphotransferase (rxn01492_c0), EC 2.7.1.56
   ATP + D-fructose-1-phosphate -> H+ + ADP + D-fructose-1,6-bisphosphate  (cytosol)

52. quinolinate synthase (rxn20661_c0), EC 2.5.1.72
   Iminoaspartate + Glycerone-phosphate -> 2 H2O + Phosphate + Quinolinate  (cytosol)

53. Glycerone phosphate phosphohydrolase (alkaline optimum) (rxn00743_c0), EC 3.1.3.2
   H2O + Glycerone-phosphate -> Phosphate + Glycerone  (cytosol)

54. sirohydrochlorin dehydrogenase (rxn13395_c0)
   NADP + Precorrin 2 <-> 2 H+ + NADPH + Sirohydrochlorin  (cytosol)

55. S-Adenosyl-L-methionine:uroporphyrin-III C-methyltransferase (rxn02056_c0), EC 4.99.1.4
   Fe2+ + Sirohydrochlorin -> 2 H+ + Siroheme  (cytosol)

56. Cobaltochelatase (rxn04045_c0), EC 4.99.1.3
   Co2+ + Precorrin 2 -> 3 H+ + Cobalt-precorrin 2  (cytosol)

57. Cobalt-precorrin-2 C(20)-methyltransferase (rxn04046_c0), EC 2.1.1.151
   S-Adenosyl-L-methionine + Cobalt-precorrin 2 -> H+ + S-Adenosyl-homocysteine + Cobalt-precorrin 3  (cytosol)

58. Uroporphyrinogen-III carboxy-lyase (rxn02288_c0), EC 4.1.1.37
   4 H+ + UroporphyrinogenIII -> 4 CO2 + CoproporphyrinogenIII  (cytosol)

59. coproporphyrinogen-III:S-adenosyl-L-methionine oxidoreductase(decarboxylating) (rxn04704_c0), EC 1.3.98.3
   2 S-Adenosyl-L-methionine + CoproporphyrinogenIII -> 2 CO2 + 2 L-Methionine + 2 5'-Deoxyadenosine + ProtoporphyrinogenIX  (cytosol)

60. protoporphyrinogen oxidase anaerobic (rxn13893_c0)
   3 Menaquinone 8 + ProtoporphyrinogenIX <-> 3 Menaquinol 8 + Protoporphyrin  (cytosol)

61. protoheme ferro-lyase (protoporphyrin-forming) (rxn00224_c0), EC 4.99.1.1
   Fe2+ + Protoporphyrin <-> 2 H+ + Heme  (cytosol)

62. heme-transporting ATPase (rxn09115_c0), EC 3.6.3.41
   H2O [cytosol] + ATP [cytosol] + Heme [cytosol] -> H+ [cytosol] + ADP [cytosol] + Phosphate [cytosol] + Heme [extracellular space]
   Genes: NODE_5_109268_107625

63. Heme transport via ABC system (rxn05148_c0)
   H2O [cytosol] + ATP [cytosol] + Heme [extracellular space] -> H+ [cytosol] + ADP [cytosol] + Phosphate [cytosol] + Heme [cytosol]
   Genes: NODE_5_109268_107625

64. 3.6.3.41-RXN.ce (rxn27591_c0)
   H2O [cytosol] + ATP [cytosol] + Heme [cytosol] -> H+ [cytosol] + ADP [cytosol] + Phosphate [cytosol] + Heme [extracellular space]

65. 5-deoxyadenosine phosphorylase (rxn39250_c0), EC 2.4.2.28
   Phosphate + 5'-Deoxyadenosine -> Adenine + 5-Deoxyribose-1-phosphate  (cytosol)

66. S-methyl-5-thioribose-1-phosphate isomerase (rxn39251_c0)
   5-Deoxyribose-1-phosphate <-> 5-deoxy-D-ribulose-1-phosphate-c0  (cytosol)

67. ATP phosphohydrolase (polar-amino-acid-importing) (rxn05146_c0), EC 3.6.3.21
   H2O [cytosol] + ATP [cytosol] + L-Glutamate [extracellular space] -> H+ [cytosol] + ADP [cytosol] + Phosphate [cytosol] + L-Glutamate [cytosol]
   Genes: NODE_1_210470_209748 or NODE_3_346509_345763 or NODE_4_42443_41718

68. L-Glutamate:L-cysteine gamma-ligase (ADP-forming) (rxn00646_c0), EC 6.3.2.2
   ATP + L-Glutamate + L-Cysteine -> H+ + ADP + Phosphate + gamma-Glutamylcysteine  (cytosol)

69. 5-Amino-2-oxopentanoate:2-oxoglutarate aminotransferase (rxn02320_c0), EC 2.6.1.9
   2-Oxoglutarate + L-histidinol-phosphate <-> L-Glutamate + imidazole acetol-phosphate  (cytosol)

70. 10-Formyltetrahydrofolate:L-glutamate ligase (ADP-forming) (rxn01210_c0), EC 6.3.2.12
   ATP + L-Glutamate + 10-Formyltetrahydrofolate -> H+ + ADP + Phosphate + 10-Formyl-THF-L-glutamate  (cytosol)

71. 10-Formyltetrahydrofolyl L-glutamate:L-glutamate gamma-ligase (ADP-forming) (rxn06882_c0), EC 6.3.2.17
   ATP + L-Glutamate + 10-Formyl-THF-L-glutamate -> H+ + ADP + Phosphate + 10-Formyl-THF-polyglutamate  (cytosol)

72. GLUt2 (rxn05297_c0)
   L-Glutamate [extracellular space] + H+ [extracellular space] <-> H+ [cytosol] + L-Glutamate [cytosol]

73. D-Glucose-ABC transport (rxn05147_c0), EC 7.5.2.-
   H2O [cytosol] + ATP [cytosol] + D-Glucose [extracellular space] -> H+ [cytosol] + D-Glucose [cytosol] + ADP [cytosol] + Phosphate [cytosol]
   Genes: NODE_1_14812_15984

74. ATP phosphohydrolase (polar-amino-acid-importing) (rxn05151_c0), EC 3.6.3.21
   H2O [cytosol] + ATP [cytosol] + L-Lysine [extracellular space] -> H+ [cytosol] + ADP [cytosol] + Phosphate [cytosol] + L-Lysine [cytosol]
   Genes: NODE_1_210509_209760 or NODE_2_348536_347820 or NODE_3_346509_345763 or NODE_4_42437_41712

75. ATP phosphohydrolase (polar-amino-acid-importing) (rxn05152_c0), EC 3.6.3.21
   H2O [cytosol] + ATP [cytosol] + L-Aspartate [extracellular space] -> H+ [cytosol] + ADP [cytosol] + Phosphate [cytosol] + L-Aspartate [cytosol]
   Genes: NODE_1_210470_209748 or NODE_3_346509_345763

76. ATP phosphohydrolase (polar-amino-acid-importing) (rxn05155_c0), EC 3.6.3.21, 7.4.2.1
   H2O [cytosol] + ATP [cytosol] + L-Glutamine [extracellular space] -> H+ [cytosol] + ADP [cytosol] + Phosphate [cytosol] + L-Glutamine [cytosol]
   Genes: NODE_1_210470_209748 or NODE_2_348536_347820 or NODE_3_346509_345763 or NODE_4_42443_41718

77. Pyridoxal 5-phosphate synthase (rxn05144_c0), EC 4.3.3.6
   L-Glutamine + Glyceraldehyde3-phosphate + D-Ribulose5-phosphate -> 3 H2O + H+ + Phosphate + L-Glutamate + Pyridoxal phosphate  (cytosol)

78. L-glutamine reversible transport via proton symport (rxn09678_c0)
   L-Glutamine [extracellular space] + H+ [extracellular space] <-> H+ [cytosol] + L-Glutamine [cytosol]

79. choline transport via ABC system (rxn05159_c0)
   H2O [cytosol] + ATP [cytosol] + Choline [extracellular space] -> H+ [cytosol] + ADP [cytosol] + Phosphate [cytosol] + Choline [cytosol]
   Genes: NODE_1_14812_15984

80. nonpolar-amino-acid-transporting ATPase (rxn05161_c0), EC 3.6.3.22
   H2O [cytosol] + ATP [cytosol] + L-Leucine [extracellular space] -> H+ [cytosol] + ADP [cytosol] + Phosphate [cytosol] + L-Leucine [cytosol]
   Genes: NODE_2_442805_442107

81. D-galactose transport via ABC system (rxn05162_c0)
   H2O [cytosol] + ATP [cytosol] + Galactose [extracellular space] -> H+ [cytosol] + ADP [cytosol] + Phosphate [cytosol] + Galactose [cytosol]
   Genes: NODE_1_14947_16008

82. ATP:D-galactose 1-phosphotransferase (rxn00808_c0), EC 2.7.1.6
   ATP + Galactose -> H+ + ADP + D-Galactose 1-phosphate  (cytosol)

83. putrescine transport via ABC system (rxn05163_c0), EC 3.6.3.31
   H2O [cytosol] + ATP [cytosol] + Putrescine [extracellular space] -> H+ [cytosol] + ADP [cytosol] + Phosphate [cytosol] + Putrescine [cytosol]
   Genes: NODE_1_14812_15984

84. Spermidine synthase (rxn13085_c0)
   S-Adenosyl-L-methionine + Putrescine -> CO2 + 5-Methylthioadenosine + Spermidine  (cytosol)

85. ATP phosphohydrolase (polar-amino-acid-importing) (rxn05164_c0), EC 3.6.3.21
   H2O [cytosol] + ATP [cytosol] + L-Histidine [extracellular space] -> H+ [cytosol] + ADP [cytosol] + Phosphate [cytosol] + L-Histidine [cytosol]
   Genes: NODE_1_210509_209760 or NODE_2_348536_347820 or NODE_3_346509_345763

86. nonpolar-amino-acid-transporting ATPase (rxn05165_c0), EC 3.6.3.22
   H2O [cytosol] + ATP [cytosol] + L-Proline [extracellular space] -> H+ [cytosol] + ADP [cytosol] + Phosphate [cytosol] + L-Proline [cytosol]
   Genes: NODE_1_14812_15984 or NODE_2_348536_347820 or NODE_3_346509_345763

87. proline oxidase (rxn13741_c0), EC 1.5.1.2
   L-Proline + Ubiquinone-8 -> H+ + Ubiquinol-8 + 1-Pyrroline-5-carboxylate  (cytosol)

88. L-Proline:NAD+ 5-oxidoreductase (rxn00929_c0), EC 1.5.1.2
   2 H+ + NADH + 1-Pyrroline-5-carboxylate -> NAD + L-Proline  (cytosol)

89. (S)-1-pyrroline-5-carboxylate:NADP+ oxidoreductase (rxn00504_c0), EC 1.2.1.88, 1.5.1.12
   2 H2O + NADP + 1-Pyrroline-5-carboxylate -> H+ + L-Glutamate + NADPH  (cytosol)

90. D-xylose transport via ABC system (rxn05167_c0)
   H2O [cytosol] + ATP [cytosol] + Xylose [extracellular space] -> H+ [cytosol] + ADP [cytosol] + Phosphate [cytosol] + Xylose [cytosol]
   Genes: NODE_1_14947_16008

91. nonpolar-amino-acid-transporting ATPase (rxn05168_c0), EC 3.6.3.22
   H2O [cytosol] + ATP [cytosol] + L-Valine [extracellular space] -> H+ [cytosol] + ADP [cytosol] + Phosphate [cytosol] + L-Valine [cytosol]
   Genes: NODE_1_210509_209760 or NODE_2_442805_442107 or NODE_3_346509_345763

92. L-valine transport in via sodium symport (rxn05242_c0)
   L-Valine [extracellular space] + Na+ [extracellular space] <-> L-Valine [cytosol] + Na+ [cytosol]
   Genes: NODE_2_187850_186732

93. L-valine transport in via proton symport (rxn05669_c0)
   L-Valine [extracellular space] + H+ [extracellular space] <-> H+ [cytosol] + L-Valine [cytosol]
   Genes: NODE_2_187850_186732

94. ATP phosphohydrolase (polar-amino-acid-importing) (rxn05169_c0), EC 3.6.3.21
   H2O [cytosol] + ATP [cytosol] + L-Threonine [extracellular space] -> H+ [cytosol] + ADP [cytosol] + Phosphate [cytosol] + L-Threonine [cytosol]
   Genes: NODE_2_442805_442107 or NODE_3_346509_345763

95. THRt2 (rxn05300_c0)
   L-Threonine [extracellular space] + H+ [extracellular space] <-> H+ [cytosol] + L-Threonine [cytosol]

96. ATP phosphohydrolase (taurine-importing) (rxn05172_c0), EC 3.6.3.36, 3.A.1.17.-
   H2O [cytosol] + ATP [cytosol] + Taurine [extracellular space] -> H+ [cytosol] + ADP [cytosol] + Phosphate [cytosol] + Taurine [cytosol]
   Genes: NODE_4_97882_94430

97. Taurine:2-oxoglutarate aminotransferase (rxn01233_c0), EC 2.6.1.55
   2-Oxoglutarate + Taurine -> L-Glutamate + Sulfoacetaldehyde  (cytosol)

98. spermidine transport via ABC system (rxn05175_c0), EC 3.6.3.31
   H2O [cytosol] + ATP [cytosol] + Spermidine [extracellular space] -> H+ [cytosol] + ADP [cytosol] + Phosphate [cytosol] + Spermidine [cytosol]
   Genes: NODE_1_14977_16008

99. thiamine transport via ABC system (rxn05177_c0), EC 7.6.2.p
   H2O [cytosol] + ATP [cytosol] + Thiamin [extracellular space] -> H+ [cytosol] + ADP [cytosol] + Phosphate [cytosol] + Thiamin [cytosol]
   Genes: NODE_2_297189_298844

100. ATP:thiamine diphosphotransferase (rxn00440_c0), EC 2.7.6.2
   ATP + Thiamin -> H+ + AMP + TPP  (cytosol)

101. Glycine betaine transport via ABC system (rxn05181_c0), EC 3.A.1.12.-
   H2O [cytosol] + ATP [cytosol] + BET [extracellular space] -> H+ [cytosol] + ADP [cytosol] + Phosphate [cytosol] + BET [cytosol]
   Genes: NODE_1_14812_15984

102. nonpolar-amino-acid-transporting ATPase (rxn05219_c0), EC 3.6.3.22
   H2O [cytosol] + ATP [cytosol] + L-Methionine [extracellular space] -> H+ [cytosol] + ADP [cytosol] + Phosphate [cytosol] + L-Methionine [cytosol]
   Genes: NODE_2_442805_442107

103. Biotin ABC transporter (rxn05223_c0)
   H2O [cytosol] + ATP [cytosol] + BIOT [extracellular space] -> H+ [cytosol] + ADP [cytosol] + Phosphate [cytosol] + BIOT [cytosol]
   Genes: NODE_1_252669_253469

104. Biotin:apo-[acetyl-CoA:carbondioxide ligase (ADP-forming)] ligase (AMP-forming) (rxn06726_c0), EC 6.3.4.15
   ATP + BIOT + Apo-[acetyl-CoA carboxylase] -> H+ + AMP + PPi + Holo-[acetyl-CoA carboxylase]  (cytosol)

105. D-glucose transport via PEP:Pyr PTS (rxn05226_c0)
   Phosphoenolpyruvate [cytosol] + D-Glucose [extracellular space] -> Pyruvate [cytosol] + D-glucose-6-phosphate [cytosol]
   Genes: NODE_1_10395_8812 or NODE_5_163125_162145 or NODE_5_161282_160365

106. Pantothenate reversible transport via proton symport (rxn05308_c0)
   H+ [extracellular space] + PAN [extracellular space] <-> H+ [cytosol] + PAN [cytosol]
   Genes: NODE_1_252672_253430

107. Pantothenate sodium symporter (periplasm) (rxn09165_c0)
   Na+ [extracellular space] + PAN [extracellular space] <-> Na+ [cytosol] + PAN [cytosol]
   Genes: NODE_1_252672_253430

108. ATP:pantothenate 4'-phosphotransferase (rxn12510_c0), EC 2.7.1.33
   ATP + PAN -> H+ + ADP + 4-phosphopantothenate  (cytosol)

109. Pantothenate sodium symporter (rxn10180_c0)
   Na+ [extracellular space] + PAN [extracellular space] <-> Na+ [cytosol] + PAN [cytosol]

110. N-Acetyl-D-glucosamine transport via PEP:Pyr PTS (rxn05485_c0)
   Phosphoenolpyruvate [cytosol] + N-Acetyl-D-glucosamine [extracellular space] -> Pyruvate [cytosol] + N-Acetyl-D-glucosamine 6-phosphate [cytosol]
   Genes: NODE_5_161285_160473

111. acetate reversible transport via proton symport (rxn05488_c0), EC 2.A.1.13.-
   H+ [extracellular space] + Acetate [extracellular space] <-> H+ [cytosol] + Acetate [cytosol]
   Genes: NODE_2_332046_330469

112. Na+/Acetate symport (periplasm) (rxn08062_c0)
   Na+ [extracellular space] + Acetate [extracellular space] <-> Acetate [cytosol] + Na+ [cytosol]
   Genes: NODE_2_332046_330469

113. acetate transport in via protonsodium symport (rxn30452_c0)
   Na+ [extracellular space] + Acetate [extracellular space] <-> Acetate [cytosol] + Na+ [cytosol]

114. D-fructose transport via PEP:Pyr PTS (rxn05560_c0)
   Phosphoenolpyruvate [cytosol] + D-Fructose [extracellular space] -> Pyruvate [cytosol] + D-fructose-1-phosphate [cytosol]
   Genes: NODE_1_457144_458553 or NODE_2_40685_39192 or NODE_2_37737_36052 or NODE_5_163125_162145 or NODE_5_161282_160365 or NODE_5_71000_70200

115. D-glucosamine transport via PEP:Pyr PTS (rxn05569_c0)
   Phosphoenolpyruvate [cytosol] + GLUM [extracellular space] -> Pyruvate [cytosol] + D-Glucosamine phosphate [cytosol]
   Genes: NODE_1_10395_8812 or NODE_1_457144_458553 or NODE_5_163125_162145 or NODE_5_161285_160473

116. D-gluconate transport via proton symport, reversible (rxn05571_c0)
   H+ [extracellular space] + GLCN [extracellular space] <-> H+ [cytosol] + GLCN [cytosol]
   Genes: NODE_5_163125_162145

117. ATP:D-Gluconate 6-phosphotransferase (rxn01275_c0), EC 2.7.1.12
   ATP + GLCN -> H+ + ADP + 6-Phospho-D-gluconate  (cytosol)

118. D-gluconate transport via proton symport, reversible (periplasm) (rxn08609_c0)
   H+ [extracellular space] + GLCN [extracellular space] <-> H+ [cytosol] + GLCN [cytosol]

119. Myo-inositol transporter 1 (rxn05593_c0)
   H+ [extracellular space] + L-Inositol [extracellular space] <-> H+ [cytosol] + L-Inositol [cytosol]
   Genes: NODE_1_14812_15984

120. Na+/myo-inositol symporter (periplasm) (rxn08752_c0)
   Na+ [extracellular space] + L-Inositol [extracellular space] <-> Na+ [cytosol] + L-Inositol [cytosol]
   Genes: NODE_1_14812_15984

121. potassium irreversible transport via proton symporter (rxn05595_c0), EC 2.A.37.-.-
   H+ [cytosol] + K+ [extracellular space] <-> H+ [extracellular space] + K+ [cytosol]
   Genes: NODE_1_84105_85196 or NODE_3_7134_9041 or NODE_4_78881_77421

122. maltose transport via PEP:Pyr PTS (rxn05607_c0)
   Phosphoenolpyruvate [cytosol] + Maltose [extracellular space] -> Pyruvate [cytosol] + maltose-6-phosphate [cytosol]
   Genes: NODE_1_10395_8812

123. D-mannose transport via PEP:Pyr PTS (rxn05610_c0)
   Phosphoenolpyruvate [cytosol] + D-Mannose [extracellular space] -> Pyruvate [cytosol] + D-mannose-6-phosphate [cytosol]
   Genes: NODE_1_457144_458553 or NODE_2_40682_38703 or NODE_5_163125_162145 or NODE_5_161282_160365 or NODE_5_71000_70200

124. mannitol transport via PEP:Pyr PTS (rxn05617_c0)
   Phosphoenolpyruvate [cytosol] + D-Mannitol [extracellular space] -> Pyruvate [cytosol] + D-mannitol-1-phosphate [cytosol]
   Genes: NODE_2_40685_39192

125. D-Mannitol-1-phosphate phosphohydrolase (rxn01560_c0), EC 3.1.3.22
   H2O + D-mannitol-1-phosphate -> Phosphate + D-Mannitol  (cytosol)

126. D-Mannitol:NAD+ 2-oxidoreductase (rxn00629_c0), EC 1.1.1.67
   NAD + D-Mannitol <-> H+ + NADH + D-Fructose  (cytosol)

127. D-fructose transport in via proton symport (rxn09681_c0)
   H+ [extracellular space] + D-Fructose [extracellular space] <-> H+ [cytosol] + D-Fructose [cytosol]

128. D-Mannitol-1-phosphate:NAD+ 5-oxidoreductase (rxn15354_c0), EC 1.1.1.140
   NAD + D-mannitol-1-phosphate <-> H+ + NADH + 6-O-phosphonato-beta-D-fructofuranose  (cytosol)

129. D-fructose-6-phosphate D-erythrose-4-phosphate-lyase (adding phosphate, acetyl-phosphate-forming) (rxn15060_c0), EC 4.1.2.22
   Phosphate + 6-O-phosphonato-beta-D-fructofuranose -> H2O + Acetylphosphate + D-Erythrose4-phosphate  (cytosol)

130. sedoheptulose-7-phosphate:D-glyceraldehyde-3-phosphate glyceronetransferase (rxn01333_c0), EC 2.2.1.2
   Glyceraldehyde3-phosphate + Sedoheptulose7-phosphate <-> D-fructose-6-phosphate + D-Erythrose4-phosphate  (cytosol)

131. D-fructose-6-phosphate D-erythrose-4-phosphate-lyase (adding phosphate; acetyl-phosphate-forming) (rxn00548_c0), EC 4.1.2.22
   Phosphate + D-fructose-6-phosphate -> H2O + Acetylphosphate + D-Erythrose4-phosphate  (cytosol)

132. Na(+)-transporting ATPase (rxn05622_c0), EC 3.6.3.7, 7.2.2.1, 7.2.2.3
   H2O [cytosol] + ATP [cytosol] + Na+ [cytosol] -> H+ [cytosol] + ADP [cytosol] + Phosphate [cytosol] + Na+ [extracellular space]
   Genes: NODE_4_27724_26345 or NODE_4_30293_28893 or NODE_5_43645_40964